Cardiolipin Biosynthesis CL(i-14:0/i-16:0/a-17:0/i-17:0)[rac] (SMP0570145)

Organism: Bos taurus
Category: Metabolite Pathway / Metabolic
Propagated by homology from SMP0447439

Description:
Cardiolipin (CL) is an important component of the inner mitochondrial membrane where it constitutes about 20% of the total lipid composition. It is essential for the optimal function of numerous enzymes that are involved in mitochondrial energy metabolism (Wikipedia). Cardiolipin biosynthesis occurs mainly in the mitochondria, but there also exists an alternative synthesis route for CDP-diacylglycerol that takes place in the endoplasmic reticulum. This second route may supplement this pathway. All membrane-localized enzymes are coloured dark green in the image. First, dihydroxyacetone phosphate (or glycerone phosphate) from glycolysis is used by the cytosolic enzyme glycerol-3-phosphate dehydrogenase [NAD(+)] to synthesize sn-glycerol 3-phosphate. Second, the mitochondrial outer membrane enzyme glycerol-3-phosphate acyltransferase esterifies an acyl-group to the sn-1 position of sn-glycerol 3-phosphate to form 1-acyl-sn-glycerol 3-phosphate (lysophosphatidic acid or LPA). Third, the enzyme 1-acyl-sn-glycerol-3-phosphate acyltransferase converts LPA into phosphatidic acid (PA or 1,2-diacyl-sn-glycerol 3-phosphate) by esterifying an acyl-group to the sn-2 position of the glycerol backbone. PA is then transferred to the inner mitochondrial membrane to continue cardiolipin synthesis. Fourth, magnesium-dependent phosphatidate cytidylyltransferase catalyzes the conversion of PA into CDP-diacylglycerol. Fifth, CDP-diacylglycerol--glycerol-3-phosphate 3-phosphatidyltransferase synthesizes phosphatidylglycerophosphate (PGP). Sixth, phosphatidylglycerophosphatase and protein-tyrosine phosphatase dephosphorylates PGP to form phosphatidylglycerol (PG). Last, cardiolipin synthase catalyzes the synthesis of cardiolipin by transferring a phosphatidyl group from a second CDP-diacylglycerol to PG. It requires a divalent metal cation cofactor.

Reactions among these elements:
1. Dihydroxyacetone phosphate + NADH => Glycerol 3-phosphate + NAD; catalyst: Glycerol-3-phosphate dehydrogenase [NAD(+)], cytoplasmic (GPD1)
2. Isotetradecanoyl-CoA + Glycerol 3-phosphate => Coenzyme A + LysoPA(i-14:0/0:0); catalyst: Glycerol-3-phosphate acyltransferase
3. LysoPA(i-14:0/0:0) + Isohexadecanoyl-CoA => PA(i-14:0/i-16:0) + Coenzyme A; catalyst: 1-Acyl-sn-glycerol-3-phosphate acyltransferase epsilon
4. Cytidine triphosphate + PA(i-14:0/i-16:0) => Pyrophosphate + CDP-DG(i-14:0/i-16:0); catalyst: Phosphatidate cytidylyltransferase 2
5. CDP-DG(i-14:0/i-16:0) + Glycerol 3-phosphate => PGP(i-14:0/i-16:0) + Cytidine monophosphate; catalyst: CDP-diacylglycerol--glycerol-3-phosphate 3-phosphatidyltransferase, mitochondrial

Proteins:
Glycerol-3-phosphate dehydrogenase [NAD(+)], cytoplasmic (GPD1, Q5EA88); Glycerol-3-phosphate dehydrogenase [NAD(+)], cytoplasmic (GPD1, Q2HJE6); Phosphatidate cytidylyltransferase 2 (CDS2, A0JNC1); CDP-diacylglycerol--glycerol-3-phosphate 3-phosphatidyltransferase, mitochondrial (PGS1, Q2KJ28); Glycerol-3-phosphate acyltransferase; 1-Acyl-sn-glycerol-3-phosphate acyltransferase epsilon; Phosphatidylglycerophosphatase and protein-tyrosine phosphatase 1; Cardiolipin synthase

Genes in the diagram:
GPAM, AGPAT4, PTPMT1, CRLS1

Metabolites:
CDP-DG(a-17:0/i-17:0); CDP-DG(i-14:0/i-16:0); Coenzyme A; Cytidine monophosphate; Cytidine triphosphate; Dihydroxyacetone phosphate; Glycerol 3-phosphate; Hydrogen Ion; Isohexadecanoyl-CoA; Isotetradecanoyl-CoA; LysoPA(i-14:0/0:0); NAD; NADH; PA(i-14:0/i-16:0); PG(16:0/16:0); PGP(i-14:0/i-16:0); Phosphate; Pyrophosphate; Water

References:
PMID 16305752, PMID 16276094, PMID 19393038